One subsystem of Path2Models BMID000000142463, a genome-scale metabolic model of Wolbachia endosymbiont of Drosophila simulans wHa: 13 reactions and 8 genes.
The model assigns no subsystems; reactions are grouped by the KEGG pathway of their KEGG reaction, so a group may be only a fragment of its pathway. Arrows are two-way because the pipeline did not curate directions.

- H(+) + NADPH + 1-deoxy-D-xylulose 5-phosphate(2-) ⇌ 2-C-methyl-D-erythritol 4-phosphate(2-) + NADP(+) in the intracellular. 1-Deoxy-D-xylulose-5-phosphate isomeroreductase (EC 1.1.1.267), encoded by wHa_08290.
- H(+) + diphosphate(3-) + 4-CDP-2-C-methyl-D-erythritol(2-) ⇌ H(+) + 2-C-methyl-D-erythritol 4-phosphate(2-) + CTP(3-) in the intracellular. CTP: 2-C-Methyl-D-erythritol 4-phosphate cytidylyltransferase (EC 2.7.7.60), encoded by wHa_09560.
- Dimethylallyl diphosphate + H2O + NADP(+) ⇌ H(+) + NADPH + 1-hydroxy-2-methyl-2-(E)-butenyl 4-diphosphate in the intracellular. dimethyallyl diphosphate:NADP+ oxidoreductase (EC 1.17.1.2), encoded by wHa_10610.
- H(+) + 2-C-methyl-D-erythritol 2,4-cyclic diphosphate(2-) + 2 reduced ferredoxin ⇌ 2 oxidized ferredoxin + H2O + 1-hydroxy-2-methyl-2-(E)-butenyl 4-diphosphate in the intracellular. (E)-4-hydroxy-3-methylbut-2-en-1-yl-diphosphate:oxidized ferredoxin oxidoreductase (hydrating) (EC 1.17.7.1), encoded by wHa_01160.
- Dimethylallyl diphosphate + H2O + NAD(+) ⇌ H(+) + NADH(2-) + 1-hydroxy-2-methyl-2-(E)-butenyl 4-diphosphate in the intracellular. R08210 (EC 1.17.1.2), encoded by wHa_10610.
- H2O + NADP(+) + Isopentenyl diphosphate ⇌ H(+) + NADPH + 1-hydroxy-2-methyl-2-(E)-butenyl 4-diphosphate in the intracellular. isopentenyl-diphosphate:NAD(P)+ oxidoreductase (EC 1.17.1.2), encoded by wHa_10610.
- H2O + NAD(+) + Isopentenyl diphosphate ⇌ H(+) + NADH(2-) + 1-hydroxy-2-methyl-2-(E)-butenyl 4-diphosphate in the intracellular. isopentenyl-diphosphate:NAD+ oxidoreductase (EC 1.17.1.2), encoded by wHa_10610.
- H(+) + 4-CDP-2-C-methyl-D-erythritol 2-phosphate + ADP ⇌ 4-CDP-2-C-methyl-D-erythritol(2-) + ATP in the intracellular. ATP:4-(Cytidine 5'-diphospho)-2-C-methyl-D-erythritol 2-phosphotransferase (EC 2.7.1.148), encoded by wHa_04840.
- 4-CDP-2-C-methyl-D-erythritol 2-phosphate ⇌ 2-C-methyl-D-erythritol 2,4-cyclic diphosphate(2-) + CMP in the intracellular. 2-Phospho-4-(cytidine 5'-diphospho)-2-C-methyl-D-erythritol CMP-lyase (cyclizing) (EC 4.6.1.12), encoded by wHa_09560.
- Dimethylallyl diphosphate + Isopentenyl diphosphate ⇌ Geranyl diphosphate + diphosphate(3-) in the intracellular. GPPSYN-RXN (EC 2.5.1.1, 2.5.1.10, 2.5.1.29), encoded by wHa_09950.
- Geranyl diphosphate + Isopentenyl diphosphate ⇌ diphosphate(3-) + Farnesyl diphosphate in the intracellular. Geranyl-diphosphate:isopentenyl-diphosphate geranyltrans-transferase (EC 2.5.1.1, 2.5.1.10, 2.5.1.29), encoded by wHa_09950.
- Farnesyl diphosphate + 8 Isopentenyl diphosphate ⇌ 8 diphosphate(3-) + Undecaprenyl diphosphate in the intracellular. (2E,6E)-farnesyl-diphosphate:isopentenyl-diphosphate cistransferase (adding 8 isopentenyl units) (EC 2.5.1.31), encoded by wHa_04230.
- Farnesyl diphosphate + 5 Isopentenyl diphosphate ⇌ 5 diphosphate(3-) + all-trans-Octaprenyl diphosphate in the intracellular. (2E,6E)-farnesyl-diphosphate:isopentenyl-diphosphate farnesyltranstransferase (adding 5 isopentenyl units) (EC 2.5.1.90), encoded by wHa_06770.

Genes: wHa_08290, wHa_09560, wHa_04840, wHa_01160, wHa_10610, wHa_09950, wHa_04230, wHa_06770

Subsystem: Terpenoid backbone biosynthesis